One subsystem of SRR9222513.asm1 (Gibbons-Lab/2021_microbiome_course_data), a genome-scale metabolic model of an organism or community that the file does not name: 20 reactions and 10 genes.
The model file names no subsystems; reactions are grouped by the subsystem or pathway that their identifiers have in BiGG, VMH, KEGG or MetaCyc, so a group may be only a fragment of its pathway.

reaction | equation | compartment | EC | gene rule | PMID
GABA transport via ABC system  periplasm | 4-Aminobutanoate [periplasm] + ATP [cytosol] + H2O [cytosol] → 4-Aminobutanoate [cytosol] + ADP [cytosol] + H+ [cytosol] + Phosphate [cytosol] | several | - | k141_182_146 | -
Trans 4 Hydroxy D proline transport via ABC system | Trans 4 Hydroxy L proline [periplasm] + ATP [cytosol] + H2O [cytosol] → Trans 4 Hydroxy L proline [cytosol] + ADP [cytosol] + H+ [cytosol] + Phosphate [cytosol] | several | - | k141_150_75 | -
L Alaninylglutamate  LalaLglu  transport via ABC system  periplasm | L-alanine-L-glutamate [periplasm] + ATP [cytosol] + H2O [cytosol] → L-alanine-L-glutamate [cytosol] + ADP [cytosol] + H+ [cytosol] + Phosphate [cytosol] | several | - | k141_237_3 and k141_237_5 and k141_237_6 and k141_237_7 | -
L Alaninylhistidine  Ala His  transport via ABC system  periplasm | L alaninylhistidine [periplasm] + ATP [cytosol] + H2O [cytosol] → ADP [cytosol] + L alaninylhistidine [cytosol] + H+ [cytosol] + Phosphate [cytosol] | several | - | k141_237_3 and k141_237_5 and k141_237_6 and k141_237_7 | -
L Alaninylleucine  Ala Leu  transport via ABC system  periplasm | L alaninylleucine [periplasm] + ATP [cytosol] + H2O [cytosol] → ADP [cytosol] + L alaninylleucine [cytosol] + H+ [cytosol] + Phosphate [cytosol] | several | - | k141_237_3 and k141_237_5 and k141_237_6 and k141_237_7 | -
L Alaninylthreonine  Ala thr  transport via ABC system  periplasm | L alaninylthreonine [periplasm] + ATP [cytosol] + H2O [cytosol] → ADP [cytosol] + L alaninylthreonine [cytosol] + H+ [cytosol] + Phosphate [cytosol] | several | - | k141_237_3 and k141_237_5 and k141_237_6 and k141_237_7 | -
L Alaninyltryptophan  Ala Trp  transport via ABC system  periplasm | L alaninyltryptophan [periplasm] + ATP [cytosol] + H2O [cytosol] → ADP [cytosol] + L alaninyltryptophan [cytosol] + H+ [cytosol] + Phosphate [cytosol] | several | - | k141_237_3 and k141_237_5 and k141_237_6 and k141_237_7 | -
L Glycinylglutamine  Gly Gln  transport via ABC system  periplasm | ATP [cytosol] + L glycinylglutamine [periplasm] + H2O [cytosol] → ADP [cytosol] + L glycinylglutamine [cytosol] + H+ [cytosol] + Phosphate [cytosol] | several | - | k141_237_3 and k141_237_5 and k141_237_6 and k141_237_7 | -
L Glycinylglutamate  Gly Glu  transport via ABC system  periplasm | ATP [cytosol] + L glycinylglutamate [periplasm] + H2O [cytosol] → ADP [cytosol] + L glycinylglutamate [cytosol] + H+ [cytosol] + Phosphate [cytosol] | several | - | k141_237_3 and k141_237_5 and k141_237_6 and k141_237_7 | -
L Glycinilglycine  Gly Gly  transport via ABC system  periplasm | ATP [cytosol] + Glycylglycine [periplasm] + H2O [cytosol] → ADP [cytosol] + Glycylglycine [cytosol] + H+ [cytosol] + Phosphate [cytosol] | several | - | k141_237_3 and k141_237_5 and k141_237_6 and k141_237_7 | -
L Glycinylmethionine  Gly Met  transport via ABC system  periplasm | ATP [cytosol] + L Glycinylmethionine [periplasm] + H2O [cytosol] → ADP [cytosol] + L Glycinylmethionine [cytosol] + H+ [cytosol] + Phosphate [cytosol] | several | - | k141_237_3 and k141_237_5 and k141_237_6 and k141_237_7 | -
L Glycinilphenylalanin  Gly Phe  transport via ABC system  periplasm | ATP [cytosol] + Glycylphenylalanine [periplasm] + H2O [cytosol] → ADP [cytosol] + Glycylphenylalanine [cytosol] + H+ [cytosol] + Phosphate [cytosol] | several | - | k141_237_3 and k141_237_5 and k141_237_6 and k141_237_7 | -
L Glycinylserine  Gly Ser  transport via ABC system  periplasm | ATP [cytosol] + L glycinylserine [periplasm] + H2O [cytosol] → ADP [cytosol] + L glycinylserine [cytosol] + H+ [cytosol] + Phosphate [cytosol] | several | - | k141_237_3 and k141_237_5 and k141_237_6 and k141_237_7 | -
L Histidinylglycine  His Gly  transport via ABC system  periplasm | ATP [cytosol] + H2O [cytosol] + L histidinylglycine [periplasm] → ADP [cytosol] + H+ [cytosol] + L histidinylglycine [cytosol] + Phosphate [cytosol] | several | - | k141_237_3 and k141_237_5 and k141_237_6 and k141_237_7 | -
L Histidinylhistidine  His His  transport via ABC system  periplasm | ATP [cytosol] + H2O [cytosol] + L histidinylhistidine [periplasm] → ADP [cytosol] + H+ [cytosol] + L histidinylhistidine [cytosol] + Phosphate [cytosol] | several | - | k141_237_3 and k141_237_5 and k141_237_6 and k141_237_7 | -
L leucylleucine  leuleu  transport via ABC system  periplasm | ATP [cytosol] + H2O [cytosol] + Leucylleucine [periplasm] → ADP [cytosol] + H+ [cytosol] + Leucylleucine [cytosol] + Phosphate [cytosol] | several | - | k141_237_3 and k141_237_5 and k141_237_6 and k141_237_7 | -
Phenylacetaldehyde transport via ABC system  periplasm | ATP [cytosol] + H2O [cytosol] + Phenylacetaldehyde [periplasm] → ADP [cytosol] + H+ [cytosol] + Phenylacetaldehyde [cytosol] + Phosphate [cytosol] | several | - | k141_73_11 | -
Phenyl ethylamine transport via ABC system  periplasm | ATP [cytosol] + H2O [cytosol] + Phenethylamine [periplasm] → ADP [cytosol] + H+ [cytosol] + Phenethylamine [cytosol] + Phosphate [cytosol] | several | - | k141_73_11 | -
Siroheme transport via ABC system  periplasm to cytosol | ATP [cytosol] + H2O [cytosol] + Siroheme [periplasm] → ADP [cytosol] + H+ [cytosol] + Phosphate [cytosol] + Siroheme [cytosol] | several | - | k141_126_58 | -
Urea transport via ABC system (periplasm) | ATP [cytosol] + H2O [cytosol] + Urea [periplasm] → ADP [cytosol] + H+ [cytosol] + Phosphate [cytosol] + Urea [cytosol] | several | - | k141_14_37 or k141_184_13 | -

Genes: k141_182_146, k141_150_75, k141_237_3, k141_237_5, k141_237_6, k141_237_7, k141_73_11, k141_126_58, k141_14_37, k141_184_13

Subsystem: Transport, ABC system